One subsystem of AGORA2 Helicobacter pylori ELS37, a genome-scale metabolic model of Helicobacter pylori ELS37, version 2.01: 4 reactions and 2 genes.
Reactions are grouped by the subsystem they have in other AGORA2 strains.

1. GTP:alpha-D-glucose-1-phosphate guanylyltransferase
   D-Glucose 1-phosphate + GTP + H+ -> GDP-glucose + Diphosphate  (cytoplasm)
   Genes: HPELS_RS05430

2. Glucose-1-Phosphate Thymidylyltransferase, EC 2.7.7.24
   dTTP + D-Glucose 1-phosphate + H+ -> dTDP-glucose(2-) + Diphosphate  (cytoplasm)

3. DTDPglucose 4, 6-Dehydratase, EC 4.2.1.46
   dTDP-glucose(2-) -> dTDP-4-dehydro-6-deoxy-alpha-D-glucose(2-) + H2O  (cytoplasm)

4. UDP-4-amino-4-deoxy-L-arabinose--oxoglutarate aminotransferase
   L-glutamate + UDP-4-ketopentose <-> 2-Oxoglutarate + UDP-4-amino-4-deoxy-L-arabinose  (cytoplasm)
   Genes: WP_000657267.1

Subsystem: Nucleotide sugar metabolism